Alanine and Aspartate Metabolism in an organism or community that the file does not name
Subsystem of SRR9206021.asm1 (Gibbons-Lab/2021_microbiome_course_data), a genome-scale metabolic model of an organism or community that the file does not name. It holds 9 reactions and 15 genes.
The model file names no subsystems; reactions are grouped by the subsystem or pathway that their identifiers have in BiGG, VMH, KEGG or MetaCyc, so a group may be only a fragment of its pathway.

reaction | equation | compartment | EC | gene rule | PMID
ALAR: Alanine racemase | L-Alanine <=> D-Alanine | cytosol | 5.1.1.1 | k141_34_17 or k141_5_120 | -
ALATA_L: L-alanine transaminase | 2-Oxoglutarate + L-Alanine <=> L-Glutamate + Pyruvate | cytosol | 2.6.1.2 | k141_101_62 or k141_127_87 or k141_37_11 | -
ASPTA: Aspartate transaminase | 2-Oxoglutarate + L-Aspartate <=> L-Glutamate + Oxaloacetate | cytosol | 2.6.1.1 | k141_101_62 or k141_127_87 or k141_163_37 or k141_34_59 or k141_37_11 | -
ASNNpp: L-asparaginase | L-Asparagine + H2O => L-Aspartate + Ammonium | periplasm | 3.5.1.1, 3.5.1.38, 3.5.5.4 | k141_107_20 or k141_36_41 | -
ASNN: L-asparaginase | L-Asparagine + H2O => L-Aspartate + Ammonium | cytosol | 3.5.1.1, 3.5.1.38, 3.5.5.4 | k141_107_20 or k141_119_47 or k141_36_41 or k141_37_21 | -
ASNS1: Asparagine synthase (glutamine-hydrolysing) | L-Aspartate + ATP + L-Glutamine + H2O => AMP + L-Asparagine + L-Glutamate + H+ + Diphosphate | cytosol | 6.3.5.4 | k141_119_47 or k141_92_26 | -
ASNS2: Asparagine synthetase | L-Aspartate + ATP + Ammonium => AMP + L-Asparagine + H+ + Diphosphate | cytosol | 6.3.1.1, 6.3.5.4 | k141_107_20 or k141_136_94 or k141_92_26 | -
ASPO1: L-aspartate oxidase | L-Aspartate + H2O + O2 => Hydrogen peroxide + Ammonium + Oxaloacetate | cytosol | 1.4.3.16, 1.4.3.2 | k141_42_28 | -
ASPT: L-aspartase | L-Aspartate => Fumarate + Ammonium | cytosol | 4.3.1.1 | k141_107_18 | -

Genes: k141_34_17, k141_5_120, k141_101_62, k141_127_87, k141_37_11, k141_107_20, k141_119_47, k141_36_41, k141_37_21, k141_92_26, k141_136_94, k141_42_28, k141_107_18, k141_163_37, k141_34_59